425254.0 (lanl/friendlyNets): One carbon pool by folate
Organism: Cellulosilyticum ruminicola
6 reactions and 6 genes.
The model file names no subsystems; reactions are grouped by the subsystem or pathway that their identifiers have in BiGG, VMH, KEGG or MetaCyc, so a group may be only a fragment of its pathway.

reaction | equation | compartment | EC | gene rule | PMID
rxn00910_c0: 5-methyltetrahydrofolate:NADP+ oxidoreductase | 5-Methyltetrahydrofolate + NADP ⇌ 5-10-Methylenetetrahydrofolate + NADPH + H+ | cytosol | 1.5.1.20 | WP_054738821.1 or WP_083461244.1 | -
rxn00690_c0: Formate:tetrahydrofolate ligase (ADP-forming) | ATP + Formate + Tetrahydrofolate → ADP + Phosphate + 10-Formyltetrahydrofolate | cytosol | 6.3.4.3 | WP_054743194.1 | -
rxn03005_c0: rxn03005 | N-Formyl-GAR + 2 H+ + Tetrahydrofolate ⇌ 5-10-Methenyltetrahydrofolate + GAR + H2O | cytosol | 2.1.2.2 | WP_242861523.1 | -
rxn01652_c0: S-Aminomethyldihydrolipoylprotein:(6S)-tetrahydrofolate aminomethyltransferase (ammonia-forming) | H2O + 5-10-Methenyltetrahydrofolate ⇌ 5-Formyltetrahydrofolate + H+ | cytosol | 2.1.2.10 | WP_242861451.1 | -
rxn00686_c0: 5,6,7,8-Tetrahydrofolate:NADP+ oxidoreductase | NADP + Tetrahydrofolate ⇌ NADPH + H+ + Dihydrofolate | cytosol | 1.5.1.3 | WP_054740018.1 | -
rxn01602_c0: Dihydrofolate:NADP+ oxidoreductase | Dihydrofolate + NADP ⇌ Folate + NADPH + H+ | cytosol | 1.5.1.3 | WP_054740018.1 | -

Genes: WP_054738821.1, WP_083461244.1, WP_054743194.1, WP_242861523.1, WP_242861451.1, WP_054740018.1